Tryptophan metabolism in Taylorella equigenitalis 14/56
Subsystem of Path2Models BMID000000142279, a genome-scale metabolic model of Taylorella equigenitalis 14/56. It holds 2 reactions and 2 genes.
The model assigns no subsystems; reactions are grouped by the KEGG pathway of their KEGG reaction, so a group may be only a fragment of its pathway. Arrows are two-way because the pipeline did not curate directions.

reaction | equation | compartment | EC | gene rule | PMID
R02670 | 2 H(+) + 2 hydrogen peroxide + 2 superoxide + Cinnavalininate <-> 2 3-hydroxyanthranilate + 4 dioxygen | intracellular | 1.11.1.21, 1.11.1.6 | KUK_0364 | -
2-oxoadipate dehydrogenase complex | CoA + 2-oxoadipate(2-) + NAD(+) <-> NADH(2-) + CO(2) + glutaryl-CoA(5-) | intracellular | 1.2.1.52, 1.2.4.2, 1.8.1.4, 2.3.1.61 | KUK_0570 | -